One subsystem of humanGEM (SysBioChalmers/EnzymeConstrained_humanModels), a genome-scale metabolic model of Homo sapiens: 27 reactions and 33 genes.

1. Unspecific Monooxygenase, EC 1.14.14.1
   benzo[a]pyrene + H+ + NADPH + O2 → H2O + NADP+ + Benzo[A]Pyrene-2,3-Oxide  (cytosol)

2. Microsomal Epoxide Hydrolase, EC 3.3.2.9
   H2O + Benzo[A]Pyrene-2,3-Oxide → Benzo[A]Pyrene-2,3-Diol  (cytosol)
   Genes: EPHX2

3. Unspecific Monooxygenase, EC 1.14.14.1
   H+ + NADPH + O2 + benzo[a]pyrene → H2O + NADP+ + Benzo[A]Pyrene-2,3-Oxide  (endoplasmic reticulum)
   Genes: CYP3A43 or CYP2D6 or CYP3A5 or CYP2C18 or CYP2E1 or CYP2J2 or CYP19A1 or CYP1B1 or CYP2C9 or CYP2C8 or CYP1A1 or CYP1A2 or CYP4B1 or CYP3A4 or CYP3A7 or CYP2S1 or CYP4F11 or CYP4Z1 or CYP4F12 or CYP4X1 or CYP4F8 or CYP2B6 or CYP2F1 or CYP2A13 or CYP2A7 or CYP2A6 or ENSG00000272532 or ENSG00000275211 or ENSG00000280905 or ENSG00000282966 or ENSG00000283284

4. Microsomal Epoxide Hydrolase, EC 3.3.2.9
   H2O + Benzo[A]Pyrene-2,3-Oxide → Benzo[A]Pyrene-2,3-Diol  (endoplasmic reticulum)
   Genes: EPHX1

5. Microsomal Epoxide Hydrolase, EC 3.3.2.9
   H2O + Benzo[A]Pyrene-2,3-Oxide → Benzo[A]Pyrene-2,3-Diol  (peroxisome)
   Genes: EPHX2

6. Microsomal Epoxide Hydrolase, EC 3.3.2.9
   benzo[a]pyrene-4,5-oxide + H2O → 2 H+ + Benzo[A]Pyrene-4,5-Diol  (cytosol)
   Genes: EPHX2

7. Microsomal Epoxide Hydrolase, EC 3.3.2.9
   H2O + benzo[a]pyrene-4,5-oxide → 2 H+ + Benzo[A]Pyrene-4,5-Diol  (endoplasmic reticulum)
   Genes: EPHX1

8. Microsomal Epoxide Hydrolase, EC 3.3.2.9
   H2O + benzo[a]pyrene-4,5-oxide → 2 H+ + Benzo[A]Pyrene-4,5-Diol  (peroxisome)
   Genes: EPHX2

9. Microsomal Epoxide Hydrolase, EC 3.3.2.9
   benzo[a]pyrene-9,10-oxide + H2O → 2 H+ + Benzo[A]Pyrene-9,10-Diol  (cytosol)
   Genes: EPHX2

10. Microsomal Epoxide Hydrolase, EC 3.3.2.9
   H2O + benzo[a]pyrene-9,10-oxide → 2 H+ + Benzo[A]Pyrene-9,10-Diol  (endoplasmic reticulum)
   Genes: EPHX1

11. Microsomal Epoxide Hydrolase, EC 3.3.2.9
   H2O + benzo[a]pyrene-9,10-oxide → 2 H+ + Benzo[A]Pyrene-9,10-Diol  (peroxisome)
   Genes: EPHX2

12. Unspecific Monooxygenase, EC 1.14.14.1
   7,12-dimethylbenz[a]anthracene + H+ + NADPH + O2 → H2O + NADP+ + 7,12-Dimethylbenz[A]Anthracene-3,4-Oxide  (cytosol)

13. Microsomal Epoxide Hydrolase, EC 3.3.2.9
   H2O + 7,12-Dimethylbenz[A]Anthracene-3,4-Oxide → 7,12-Dimethylbenz[A]Anthracene-3,4-Diol  (cytosol)
   Genes: EPHX2

14. Unspecific Monooxygenase, EC 1.14.14.1
   H+ + NADPH + O2 + 7,12-Dimethylbenz[A]Anthracene-3,4-Diol → H2O + NADP+ + 7,12-Dimethylbenz[A]Anthracene-3,4-Diol-1,2-Epoxide  (cytosol)

15. Unspecific Monooxygenase, EC 1.14.14.1
   H+ + NADPH + O2 + 7,12-dimethylbenz[a]anthracene → H2O + NADP+ + 7,12-Dimethylbenz[A]Anthracene-3,4-Oxide  (endoplasmic reticulum)
   Genes: CYP3A43 or CYP2D6 or CYP3A5 or CYP2C18 or CYP2E1 or CYP2J2 or CYP19A1 or CYP1B1 or CYP2C9 or CYP2C8 or CYP1A1 or CYP1A2 or CYP4B1 or CYP3A4 or CYP3A7 or CYP2S1 or CYP4F11 or CYP4Z1 or CYP4F12 or CYP4X1 or CYP4F8 or CYP2B6 or CYP2F1 or CYP2A13 or CYP2A7 or CYP2A6 or ENSG00000272532 or ENSG00000275211 or ENSG00000280905 or ENSG00000282966 or ENSG00000283284

16. Microsomal Epoxide Hydrolase, EC 3.3.2.9
   H2O + 7,12-Dimethylbenz[A]Anthracene-3,4-Oxide → 7,12-Dimethylbenz[A]Anthracene-3,4-Diol  (endoplasmic reticulum)
   Genes: EPHX1

17. Unspecific Monooxygenase, EC 1.14.14.1
   H+ + NADPH + O2 + 7,12-Dimethylbenz[A]Anthracene-3,4-Diol → H2O + NADP+ + 7,12-Dimethylbenz[A]Anthracene-3,4-Diol-1,2-Epoxide  (endoplasmic reticulum)
   Genes: CYP3A43 or CYP2D6 or CYP3A5 or CYP2C18 or CYP2E1 or CYP2J2 or CYP19A1 or CYP1B1 or CYP2C9 or CYP2C8 or CYP1A1 or CYP1A2 or CYP4B1 or CYP3A4 or CYP3A7 or CYP2S1 or CYP4F11 or CYP4Z1 or CYP4F12 or CYP4X1 or CYP4F8 or CYP2B6 or CYP2F1 or CYP2A13 or CYP2A7 or CYP2A6 or ENSG00000272532 or ENSG00000275211 or ENSG00000280905 or ENSG00000282966 or ENSG00000283284

18. Microsomal Epoxide Hydrolase, EC 3.3.2.9
   H2O + 7,12-Dimethylbenz[A]Anthracene-3,4-Oxide → 7,12-Dimethylbenz[A]Anthracene-3,4-Diol  (peroxisome)
   Genes: EPHX2

19. Unspecific Monooxygenase, EC 1.14.14.1
   H+ + NADPH + O2 + Dibenzo[A,L]Pyrene → H2O + NADP+ + Dibenzo[A,L]Pyrene-11,12-Epoxide  (cytosol)

20. Microsomal Epoxide Hydrolase, EC 3.3.2.9
   H2O + Dibenzo[A,L]Pyrene-11,12-Epoxide → Dibenzo[A,L]Pyrene-11,12-Diol  (cytosol)
   Genes: EPHX2

21. Unspecific Monooxygenase, EC 1.14.14.1
   NADPH + O2 + Dibenzo[A,L]Pyrene-11,12-Diol → H+ + H2O + NADP+ + Dibenzo[A,L]Pyrene-11,12-Diol-13,14-Epoxide  (cytosol)

22. Unspecific Monooxygenase, EC 1.14.14.1
   H+ + NADPH + O2 + Dibenzo[A,L]Pyrene → H2O + NADP+ + Dibenzo[A,L]Pyrene-11,12-Epoxide  (endoplasmic reticulum)
   Genes: CYP3A43 or CYP2D6 or CYP3A5 or CYP2C18 or CYP2E1 or CYP2J2 or CYP19A1 or CYP1B1 or CYP2C9 or CYP2C8 or CYP1A1 or CYP1A2 or CYP4B1 or CYP3A4 or CYP3A7 or CYP2S1 or CYP4F11 or CYP4Z1 or CYP4F12 or CYP4X1 or CYP4F8 or CYP2B6 or CYP2F1 or CYP2A13 or CYP2A7 or CYP2A6 or ENSG00000272532 or ENSG00000275211 or ENSG00000280905 or ENSG00000282966 or ENSG00000283284

23. Microsomal Epoxide Hydrolase, EC 3.3.2.9
   H2O + Dibenzo[A,L]Pyrene-11,12-Epoxide → Dibenzo[A,L]Pyrene-11,12-Diol  (endoplasmic reticulum)
   Genes: EPHX1

24. Unspecific Monooxygenase, EC 1.14.14.1
   NADPH + O2 + Dibenzo[A,L]Pyrene-11,12-Diol → H+ + H2O + NADP+ + Dibenzo[A,L]Pyrene-11,12-Diol-13,14-Epoxide  (endoplasmic reticulum)
   Genes: CYP3A43 or CYP2D6 or CYP3A5 or CYP2C18 or CYP2E1 or CYP2J2 or CYP19A1 or CYP1B1 or CYP2C9 or CYP2C8 or CYP1A1 or CYP1A2 or CYP4B1 or CYP3A4 or CYP3A7 or CYP2S1 or CYP4F11 or CYP4Z1 or CYP4F12 or CYP4X1 or CYP4F8 or CYP2B6 or CYP2F1 or CYP2A13 or CYP2A7 or CYP2A6 or ENSG00000272532 or ENSG00000275211 or ENSG00000280905 or ENSG00000282966 or ENSG00000283284

25. Microsomal Epoxide Hydrolase, EC 3.3.2.9
   H2O + Dibenzo[A,L]Pyrene-11,12-Epoxide → Dibenzo[A,L]Pyrene-11,12-Diol  (peroxisome)
   Genes: EPHX2

26. EX_lvstacid(e)
   lovastatin-hydroxyacid form [extracellular] ⇌ lovastatin-hydroxyacid form [boundary]

27. EX_ptvstm13(e)
   pitavastatin-M13 [extracellular] ⇌ pitavastatin-M13 [boundary]

Genes: CYP3A43, CYP2D6, CYP3A5, CYP2C18, CYP2E1, CYP2J2, CYP19A1, CYP1B1, CYP2C9, CYP2C8, CYP1A1, CYP1A2, CYP4B1, CYP3A4, CYP3A7, CYP2S1, CYP4F11, CYP4Z1, CYP4F12, CYP4X1, CYP4F8, CYP2B6, CYP2F1, CYP2A13, CYP2A7, CYP2A6, ENSG00000272532, ENSG00000275211, ENSG00000280905, ENSG00000282966, ENSG00000283284, EPHX2, EPHX1

Subsystem: Xenobiotics metabolism